Pathway: Flagellar assembly - Xanthomonas citri pv. fuscans
KEGG pathway xfu02040
Organism: Xanthomonas citri pv. fuscans (Prokaryotes > Bacteria > other Gammaproteobacteria > Xanthomonas)
Genes are placed on KEGG's reference pathway by orthology. The organism may not use every step.
Class: Cellular Processes > Cell motility

[Genes]
  fliE (XFF4834R_chr20840): flagellar hook-basal body complex protein flie [K02408]
  fliF (XFF4834R_chr20830): flagellar MS-ring protein [K02409]
  fliG (XFF4834R_chr20820): Flagellar motor switch protein fliG [K02410]
  fliH (XFF4834R_chr20810): flagellar biosynthesis/type III secretory pathway protein FliH [K02411]
  fliI (XFF4834R_chr20800): flagellum-specific ATP synthase [K02412; EC 7.4.2.8]
  fliJ (XFF4834R_chr20790): flagellar biosynthesis chaperone FliJ [K02413]
  fliK (XFF4834R_chr20780): flagellar hook-length control protein FliK [K02414]
  fliL (XFF4834R_chr20770): flagellar basal body-associated protein FliL [K02415]
  fliM (XFF4834R_chr20760): flagellar motor switch protein [K02416]
  fliN (XFF4834R_chr20750): flagellar motor switch/type III secretory pathway protein FliN [K02417]
  fliO (XFF4834R_chr20740): flagellar biogenesis protein FliO [K02418]
  fliP (XFF4834R_chr20730): flagellar biosynthetic protein FliP [K02419]
  fliQ (XFF4834R_chr20720): flagellar biosynthesis protein FliQ [K02420]
  fliR (XFF4834R_chr20710): flagellar biosynthetic protein FliR [K02421]
  flhA (XFF4834R_chr20660): flagellar biosynthesis protein FlhA [K02400]
  flhB (XFF4834R_chr20670): flagellar biosynthesis protein FlhB [K02401]
  flgA (XFF4834R_chr20900): flagellar basal body P-ring biosynthesis protein FlgA [K02386]
  XFF4834R_chr20550: Cell membrane Flagellar rotation Hydrogen transport Transmembrane protein, MotA family [K02556]
  motA (XFF4834R_chr35900): Flagellar motor protein MotA [K02556]
  motB2 (XFF4834R_chr20540): flagellar motor protein MotB [K02557]
  motB1 (XFF4834R_chr35910): Flagellar motor protein MotB [K02557]
  flgM (XFF4834R_chr20910): probable negative regulator of flagellin synthesis FlgM [K02398]
  rpoD (XFF4834R_chr36800): RNA polymerase, sigma 70 (sigma D) factor [K03086]
  rpoN (XFF4834R_chr16670): RNA polymerase, sigma 54 (sigma N) factor [K03092]
  fliA (XFF4834R_chr20630): RNA polymerase sigma-70 factor for flagellar operon FliA [K02405]
